A KEGG organism pathway
Organism: Enterobacter cloacae subsp. cloacae ATCC 13047 (Prokaryotes > Bacteria > Enterobacteria > Enterobacter)
Projected from a reference pathway through KEGG orthologs, so not all of it need apply to this organism.

Reaction sequence 1
1) D-Galactose <=> alpha-D-Galactose (R10619, EC 5.1.3.3). Catalysed by aldose 1-epimerase: ECL_02981.
2) alpha-D-Galactose => alpha-D-Galactose 1-phosphate. ATP + alpha-D-Galactose <=> ADP + alpha-D-Galactose 1-phosphate (R01092, EC 2.7.1.6). Catalysed by galactokinase: ECL_02980.
3) alpha-D-Galactose 1-phosphate + UDP-glucose <=> UDP-alpha-D-galactose + D-Glucose 1-phosphate. UDP-glucose + alpha-D-Galactose 1-phosphate <=> D-Glucose 1-phosphate + UDP-alpha-D-galactose (R00955, EC 2.7.7.12). Catalysed by UDPglucose--hexose-1-phosphate uridylyltransferase: ECL_02979.
4) UDP-alpha-D-galactose <=> UDP-glucose. UDP-glucose <=> UDP-alpha-D-galactose (R00291, EC 5.1.3.2). Catalysed by UDP-glucose 4-epimerase: ECL_02978.

Reaction sequence 2
1) D-Galactonate => 2-Dehydro-3-deoxy-D-galactonate. D-Galactonate <=> 2-Dehydro-3-deoxy-D-galactonate + H2O (R03033, EC 4.2.1.6). Catalysed by galactonate dehydratase: ECL_00011.
2) 2-Dehydro-3-deoxy-D-galactonate => 2-Dehydro-3-deoxy-6-phospho-D-galactonate. ATP + 2-Dehydro-3-deoxy-D-galactonate <=> ADP + 2-Dehydro-3-deoxy-6-phospho-D-galactonate (R03387, EC 2.7.1.58). Catalysed by 2-dehydro-3-deoxygalactonokinase: ECL_00009.
3) 2-Dehydro-3-deoxy-6-phospho-D-galactonate => D-Glyceraldehyde 3-phosphate. 2-Dehydro-3-deoxy-6-phospho-D-galactonate <=> Pyruvate + D-Glyceraldehyde 3-phosphate (R01064, EC 4.1.2.21). Catalysed by 2-dehydro-3-deoxyphosphogalactonate aldolase: ECL_00010.
4) D-Glyceraldehyde 3-phosphate => 3-Phospho-D-glyceroyl phosphate. D-Glyceraldehyde 3-phosphate + Orthophosphate + NAD+ <=> 3-Phospho-D-glyceroyl phosphate + NADH + H+ (R01061, EC 1.2.1.12). Catalysed by glyceraldehyde 3-phosphate dehydrogenase (phosphorylating): ECL_01526, ECL_02081, ECL_02470.
5) 3-Phospho-D-glyceroyl phosphate => 3-Phospho-D-glycerate. ATP + 3-Phospho-D-glycerate <=> ADP + 3-Phospho-D-glyceroyl phosphate (R01512, EC 2.7.2.3). Catalysed by phosphoglycerate kinase: ECL_04246.

Further reactions
UDP-alpha-D-galactose <=> UDP-alpha-D-galactofuranose (R00505, EC 5.4.99.9). Catalysed by UDP-galactopyranose mutase: glf (ECL_03354).
D-Tagatose 6-phosphate <=> D-Tagatose 1,6-bisphosphate. D-Tagatose 6-phosphate + ATP <=> D-Tagatose 1,6-bisphosphate + ADP (R03236, EC 2.7.1.11). Catalysed by 6-phosphofructokinase 1: ECL_05061; 6-phosphofructokinase 2: ECL_02424.
D-Tagatose 1,6-bisphosphate <=> Glycerone phosphate + D-Glyceraldehyde 3-phosphate (R01069, EC 4.1.2.40). Catalysed by tagatose 1,6-diphosphate aldolase GatY/KbaY: ECL_04526; D-tagatose-1,6-bisphosphate aldolase subunit GatZ/KbaZ: ECL_04519.
D-Tagatose 6-phosphate <=> D-Tagatose 1,6-bisphosphate. CTP + D-Tagatose 6-phosphate <=> CDP + D-Tagatose 1,6-bisphosphate (R03237, EC 2.7.1.11). Catalysed by 6-phosphofructokinase 1: ECL_05061; 6-phosphofructokinase 2: ECL_02424.
D-Tagatose 6-phosphate <=> D-Tagatose 1,6-bisphosphate. UTP + D-Tagatose 6-phosphate <=> UDP + D-Tagatose 1,6-bisphosphate (R03238, EC 2.7.1.11). Catalysed by 6-phosphofructokinase 1: ECL_05061; 6-phosphofructokinase 2: ECL_02424.
D-Tagatose 6-phosphate <=> D-Tagatose 1,6-bisphosphate. ITP + D-Tagatose 6-phosphate <=> IDP + D-Tagatose 1,6-bisphosphate (R03239, EC 2.7.1.11). Catalysed by 6-phosphofructokinase 1: ECL_05061; 6-phosphofructokinase 2: ECL_02424.
D-Galactose <=> D-Tagatose (R13545, EC 5.3.1.4). Catalysed by L-arabinose isomerase: ECL_00858.
Lactose => alpha-D-Glucose + D-Galactose. Lactose + H2O <=> alpha-D-Glucose + D-Galactose (R01678, EC 3.2.1.23). Catalysed by beta-galactosidase: ECL_01221, ECL_03691.
alpha-D-Glucose <=> alpha-D-Glucose 6-phosphate. ATP + alpha-D-Glucose <=> ADP + alpha-D-Glucose 6-phosphate (R01786, EC 2.7.1.2). Catalysed by glucokinase: ECL_03726.
Galactan => D-Galactose. Galactan + H2O <=> D-Galactose + Galactan (R01105, EC 3.2.1.23). Catalysed by beta-galactosidase: ECL_01221, ECL_03691; beta-galactosidase: ECL_02643.
alpha-D-Galactosyl-(1->3)-1D-myo-inositol <=> D-Galactose + myo-Inositol. alpha-D-Galactosyl-(1->3)-1D-myo-inositol + H2O <=> myo-Inositol + D-Galactose (R01194, EC 3.2.1.22). Catalysed by alpha-galactosidase: ECL_05078.
Raffinose => Sucrose. Raffinose + H2O <=> D-Galactose + Sucrose (R01103, EC 3.2.1.22). Catalysed by alpha-galactosidase: ECL_05078.
Sucrose => D-Glucose + D-Fructose. Sucrose + H2O <=> D-Fructose + D-Glucose (R00801, EC 3.2.1.20, 3.2.1.26). Catalysed by alpha-glucosidase: ECL_01159, ECL_02902; beta-fructofuranosidase: ECL_01932.
Raffinose => Melibiose. Raffinose + H2O <=> Melibiose + D-Fructose (R02410, EC 3.2.1.26). Catalysed by beta-fructofuranosidase: ECL_01932.
Melibiose => D-Galactose + D-Glucose. Melibiose + H2O <=> D-Galactose + D-Glucose (R01101, EC 3.2.1.22). Catalysed by alpha-galactosidase: ECL_05078.
Stachyose => D-Galactose + Raffinose. Stachyose + H2O <=> Raffinose + D-Galactose (R03634, EC 3.2.1.22). Catalysed by alpha-galactosidase: ECL_05078.
Stachyose => D-Gal alpha 1->6D-Gal alpha 1->6D-Glucose. Stachyose + H2O <=> D-Gal alpha 1->6D-Gal alpha 1->6D-Glucose + D-Fructose (R03635, EC 3.2.1.26). Catalysed by beta-fructofuranosidase: ECL_01932.
D-Gal alpha 1->6D-Gal alpha 1->6D-Glucose => Melibiose + D-Galactose. D-Gal alpha 1->6D-Gal alpha 1->6D-Glucose + H2O <=> D-Galactose + Melibiose (R05549, EC 3.2.1.22). Catalysed by alpha-galactosidase: ECL_05078.
D-Glucose 1-phosphate <=> UDP-glucose. UTP + D-Glucose 1-phosphate <=> Diphosphate + UDP-glucose (R00289, EC 2.7.7.9). Catalysed by UTP--glucose-1-phosphate uridylyltransferase: ECL_01632, galF (ECL_03365).
D-Glucose 1-phosphate <=> alpha-D-Glucose 6-phosphate (R00959, EC 5.4.2.2). Catalysed by phosphoglucomutase: ECL_03027.
3-beta-D-Galactosyl-sn-glycerol <=> Glycerol + D-Galactose. 3-beta-D-Galactosyl-sn-glycerol + H2O <=> D-Galactose + Glycerol (R01104, EC 3.2.1.22). Catalysed by alpha-galactosidase: ECL_05078.
Epimelibiose <=> D-Mannose + D-Galactose. Epimelibiose + H2O <=> D-Mannose + D-Galactose (R01329, EC 3.2.1.22). Catalysed by alpha-galactosidase: ECL_05078.
Melibiitol <=> D-Sorbitol + D-Galactose. Melibiitol + H2O <=> D-Sorbitol + D-Galactose (R02926, EC 3.2.1.22). Catalysed by alpha-galactosidase: ECL_05078.
N-Acetyl-D-galactosamine => N-Acetyl-D-galactosamine 6-phosphate. N-Acetyl-D-galactosamine + Protein N(pi)-phospho-L-histidine <=> N-Acetyl-D-galactosamine 6-phosphate + Protein histidine (R08366, EC 2.7.1.-). Catalysed by N-acetylgalactosamine PTS system EIIA component: ECL_04523; N-acetylgalactosamine PTS system EIIB component: ECL_04520; N-acetylgalactosamine PTS system EIIC component: ECL_04521; N-acetylgalactosamine PTS system EIID component: ECL_04522.
N-Acetyl-D-galactosamine 6-phosphate => D-Galactosamine 6-phosphate. N-Acetyl-D-galactosamine 6-phosphate + H2O <=> D-Galactosamine 6-phosphate + Acetate (R05168, EC 3.5.1.-). Catalysed by N-acetylgalactosamine-6-phosphate deacetylase: ECL_04524.
D-Galactosamine 6-phosphate => D-Tagatose 6-phosphate. D-Galactosamine 6-phosphate + H2O <=> D-Tagatose 6-phosphate + Ammonia (R08365, EC 3.5.99.-). Catalysed by D-galactosamine 6-phosphate deaminase/isomerase: ECL_04525.
D-Galactosamine => D-Galactosamine 6-phosphate. D-Galactosamine + Protein N(pi)-phospho-L-histidine <=> D-Galactosamine 6-phosphate + Protein histidine (R08367, EC 2.7.1.-). Catalysed by N-acetylgalactosamine PTS system EIIA component: ECL_04523.

Name of this pathway: Galactose metabolism - Enterobacter cloacae subsp. cloacae ATCC 13047
KEGG pathway enc00052
Class: Metabolism > Carbohydrate metabolism

Modules complete in this genome
Galactonate degradation, De Ley-Doudoroff pathway, galactonate => glycerate-3P (M00552)
Galactose degradation, Leloir pathway, galactose => alpha-D-glucose-1P (M00632)
UDP-Gal biosynthesis, Gal => UDP-Gal (M00554)
UDP-Galf biosynthesis, UDP-Glc => UDP-Galf (M01004)
